Terpenoid backbone biosynthesis in Fusicatenibacter saccharivorans
Subsystem of 1150298.0 (lanl/friendlyNets), a genome-scale metabolic model of Fusicatenibacter saccharivorans. It holds 11 reactions and 7 genes.
The model file names no subsystems; reactions are grouped by the subsystem or pathway that their identifiers have in BiGG, VMH, KEGG or MetaCyc, so a group may be only a fragment of its pathway.

- 2-C-methyl-D-erythritol4-phosphate + NADP <-> 1-deoxy-D-xylulose5-phosphate + NADPH + H+ in the cytosol. 1-Deoxy-D-xylulose-5-phosphate isomeroreductase (EC 1.1.1.267), encoded by WP_055218146.1.
- CTP + 2-C-methyl-D-erythritol4-phosphate -> PPi + 4--cytidine5-diphospho-2-C-methyl-D-erythritol in the cytosol. CTP: 2-C-Methyl-D-erythritol 4-phosphate cytidylyltransferase (EC 2.7.7.60), encoded by WP_055219901.1.
- 4--cytidine5-diphospho-2-C-methyl-D-erythritol + ATP -> ADP + H+ + 2-phospho-4--cytidine5-diphospho-2-C-methyl-D-erythritol in the cytosol. ATP:4-(Cytidine 5'-diphospho)-2-C-methyl-D-erythritol 2-phosphotransferase (EC 2.7.1.148), encoded by WP_055221791.1.
- 2-phospho-4--cytidine5-diphospho-2-C-methyl-D-erythritol <-> 2-C-methyl-D-erythritol2-4-cyclodiphosphate + CMP in the cytosol. 2-Phospho-4-(cytidine 5'-diphospho)-2-C-methyl-D-erythritol CMP-lyase (cyclizing) (EC 4.6.1.12), encoded by WP_055221305.1.
- 2 H+ + 2-C-methyl-D-erythritol2-4-cyclodiphosphate + 2 Reducedferredoxin -> H2O + 1-Hydroxy-2-methyl-2-butenyl 4-diphosphate + 2 Oxidizedferredoxin in the cytosol. (E)-4-hydroxy-3-methylbut-2-en-1-yl-diphosphate:oxidized ferredoxinoxidoreductase (hydrating) (EC 1.17.7.1), no gene assigned.
- NADPH + H+ + 1-Hydroxy-2-methyl-2-butenyl 4-diphosphate -> H2O + NADP + Isopentenyldiphosphate in the cytosol. isopentenyl-diphosphate:NAD(P)+ oxidoreductase (EC 1.17.1.2), no gene assigned.
- Isopentenyldiphosphate <-> DMAPP in the cytosol. Isopentenyl-diphosphate delta3-delta2-isomerase (EC 5.3.3.2), encoded by WP_055220115.1.
- Isopentenyldiphosphate + DMAPP -> PPi + H+ + Geranyldiphosphate in the cytosol. Dimethylallyl-diphosphate:isopentenyl-diphosphate (EC 2.5.1.1), no gene assigned.
- Geranyldiphosphate + Isopentenyldiphosphate -> PPi + H+ + Farnesyldiphosphate in the cytosol. Geranyl-diphosphate:isopentenyl-diphosphate geranyltrans-transferase (EC 2.5.1.10), encoded by WP_055218247.1.
- 4 Isopentenyldiphosphate + Farnesyldiphosphate -> 4 PPi + 4 H+ + all-trans-Heptaprenyl diphosphate in the cytosol. (2E,6E)-farnesyl-diphosphate:isopentenyl-diphosphate farnesyltranstransferase (adding 4 isopentenyl units) (EC 2.5.1.30), encoded by WP_055217880.1.
- 7 Isopentenyldiphosphate + trans,trans,cis-Geranylgeranyl diphosphate -> 7 PPi + 7 H+ + Bactoprenyl diphosphate in the cytosol. (2E,6E)-farnesyl-diphosphate:isopentenyl-diphosphate cistransferase (adding 8 isopentenyl units) (EC 2.5.1.31), no gene assigned.